Path2Models BMID000000140333: genome-scale metabolic model of Phycisphaera mikurensis (strain NBRC 102666 / KCTC 22515 / FYK2301M01)
Generated automatically from KEGG and MetaCyc with the SuBliMinaL Toolbox for the Path2Models project (PMID 24180668). The file also holds 846 placeholder transport steps without genes, one for each metabolite, which are not listed.

The model has 787 reactions, 1635 metabolites and 460 genes. Metabolites by compartment: intracellular 802, extracellular 800, biomass 33.
The model assigns no subsystems; reactions are grouped by the KEGG pathway of their KEGG reaction, so a group may be only a fragment of its pathway. Arrows are two-way because the pipeline did not curate directions.

Subsystems (reactions, genes):
- Purine metabolism: 75, 53
- Fatty acid biosynthesis: 44, 17
- Pyrimidine metabolism: 38, 32
- Glycolysis / Gluconeogenesis: 35, 30
- Arginine and proline metabolism: 33, 32
- Phenylalanine, tyrosine and tryptophan biosynthesis: 31, 17
- Amino sugar and nucleotide sugar metabolism: 29, 32
- Pyruvate metabolism: 27, 32
- Citrate cycle (TCA cycle): 25, 25
- One carbon pool by folate: 25, 15
- Valine, leucine and isoleucine biosynthesis: 23, 10
- Aminoacyl-tRNA biosynthesis: 23, 26
- Glycine, serine and threonine metabolism: 21, 21
- Alanine, aspartate and glutamate metabolism: 21, 19
- Pentose phosphate pathway: 20, 21
- Carbon fixation pathways in prokaryotes: 20, 34
- Reactions with no subsystem: 20, 29
- Methane metabolism: 19, 24
- Galactose metabolism: 19, 11
- Folate biosynthesis: 19, 13
- Cysteine and methionine metabolism: 18, 16
- Carbon fixation in photosynthetic organisms: 17, 15
- Pantothenate and CoA biosynthesis: 17, 14
- Glyoxylate and dicarboxylate metabolism: 16, 18
- Lipopolysaccharide biosynthesis: 16, 15
- Terpenoid backbone biosynthesis: 16, 12
- Starch and sucrose metabolism: 15, 12
- Glycerophospholipid metabolism: 15, 14
- Nicotinate and nicotinamide metabolism: 15, 10
- Biotin metabolism: 15, 13
- Valine, leucine and isoleucine degradation: 14, 11
- Peptidoglycan biosynthesis: 14, 10
- Fructose and mannose metabolism: 13, 12
- Lysine biosynthesis: 13, 12
- Pentose and glucuronate interconversions: 12, 11
- Nitrogen metabolism: 12, 11
- Porphyrin and chlorophyll metabolism: 12, 11
- Sulfur metabolism: 11, 9
- Ubiquinone and other terpenoid-quinone biosynthesis: 9, 7
- Riboflavin metabolism: 9, 5
- Vitamin B6 metabolism: 9, 5
- Biosynthesis of unsaturated fatty acids: 8, 10
- Histidine metabolism: 8, 8
- Phenylalanine metabolism: 8, 4
- Selenocompound metabolism: 7, 9
- Carotenoid biosynthesis: 7, 2
- D-Glutamine and D-glutamate metabolism: 6, 9
- Glycerolipid metabolism: 6, 9
- Streptomycin biosynthesis: 6, 8
- Thiamine metabolism: 6, 6
- Propanoate metabolism: 5, 7
- C5-Branched dibasic acid metabolism: 5, 7
- Dioxin degradation: 5, 2
- Tryptophan metabolism: 5, 3
- Inositol phosphate metabolism: 4, 2
- Glutathione metabolism: 4, 6
- Ascorbate and aldarate metabolism: 4, 5
- Cyanoamino acid metabolism: 4, 4
- Butanoate metabolism: 4, 10
- Tyrosine metabolism: 4, 2
- Polyketide sugar unit biosynthesis: 4, 6
- Chloroalkane and chloroalkene degradation: 4, 2
- Aminobenzoate degradation: 4, 3
- Lipoic acid metabolism: 4, 2
- Fatty acid degradation: 3, 3
- Glucosinolate biosynthesis: 3, 1
- Lysine degradation: 3, 3
- D-Arginine and D-ornithine metabolism: 3, 1
- D-Alanine metabolism: 3, 3
- Sphingolipid metabolism: 3, 3
- Nitrotoluene degradation: 3, 1
- Phenylpropanoid biosynthesis: 3, 1
- beta-Alanine metabolism: 2, 2
- Taurine and hypotaurine metabolism: 2, 4
- Novobiocin biosynthesis: 2, 2
- Isoquinoline alkaloid biosynthesis: 2, 1
- Tropane, piperidine and pyridine alkaloid biosynthesis: 2, 1
- Benzoate degradation: 2, 2
- Chlorocyclohexane and chlorobenzene degradation: 2, 1
- Xylene degradation: 2, 2
- Naphthalene degradation: 2, 1
- Sesquiterpenoid and triterpenoid biosynthesis: 2, 1
- Retinol metabolism: 2, 1
- Atrazine degradation: 1, 2
- Benzoxazinoid biosynthesis: 1, 1
- Butirosin and neomycin biosynthesis: 1, 1
- Biosynthesis of vancomycin group antibiotics: 1, 2
- Tetracycline biosynthesis: 1, 4
- Aflatoxin biosynthesis: 1, 4
- Toluene degradation: 1, 1
- Fatty acid elongation: 1, 1
- Zeatin biosynthesis: 1, 1
- Ethylbenzene degradation: 1, 1
- Biosynthesis of ansamycins: 1, 1
- Caprolactam degradation: 1, 2
- Caffeine metabolism: 1, 1

Biomass reaction BIOMASS_REACTION: glycine + L-tyrosine zwitterion + L-aspartate(1-) + L-lysinium(1+) + L-threonine zwitterion + L-isoleucine zwitterion + L-leucine zwitterion + L-valine zwitterion + L-argininium(1+) + L-asparagine zwitterion + glutamate(1-) + L-glutamine zwitterion + L-proline + L-histidine zwitterion + L-alanine zwitterion + L-serine + L-cysteine zwitterion + L-methionine zwitterion + L-phenylalanine + L-tryptophan zwitterion + AMP + GMP(3-) + CMP + UMP(2-) + dAMP + dGMP(2-) + dCMP(2-) + dTMP + glycogen + ATP => ADP + phosphate + biomass